Biosynthesis of unsaturated fatty acids in Bifidobacterium adolescentis
Subsystem of 1680.104 (emmamglass/ProbioticsAndWomensHealth), a genome-scale metabolic model of Bifidobacterium adolescentis. It holds 3 reactions and 4 genes.
The model file names no subsystems; reactions are grouped by the subsystem or pathway that their identifiers have in BiGG, VMH, KEGG or MetaCyc, so a group may be only a fragment of its pathway.
Gene identifiers with a prefix, such as cdo:CDOO_09020, appear to be sequence matches in KEGG and can belong to other species.

- (2E,6Z,9Z,12Z,15Z,18Z)-Tetracosahexa-2,6,9,12,15,18-enoyl-CoA + FADH2 -> (6Z,9Z,12Z,15Z,18Z)-Tetracosapentaenoyl-CoA + FAD in the cytosol. rxn07740 (EC 1.3.3.6), encoded by cdo:CDOO_09020.
- (2E,6Z,9Z,12Z,15Z,18Z,21Z)-Tetracosahepta-2,6,9,12,15,18,21-enoyl- CoA + FADH2 -> (6Z,9Z,12Z,15Z,18Z,21Z)-Tetracosahexaenoyl-CoA + FAD in the cytosol. rxn07724 (EC 1.3.3.6), encoded by cdo:CDOO_09020.
- 3-Oxostearoyl-CoA + NADPH + H+ <-> 3-Hydroxystearoyl-CoA + NADP in the cytosol. rxn07573 (EC 1.1.1.-), encoded by bad:BAD_0935 or dwd:DSCW_59070 or abc:ACICU_01943.